beta-Alanine metabolism - Cereibacter sphaeroides ATCC 17029
KEGG pathway rsh00410
Organism: Cereibacter sphaeroides ATCC 17029 (Prokaryotes > Bacteria > Alphaproteobacteria > Cereibacter)
The steps and any description are KEGG's general ones. This genome's genes are matched to them by orthology.
Class: Metabolism > Metabolism of other amino acids

Pyrimidine degradation, uracil => beta-alanine, thymine => 3-aminoisobutanoate (module M00046, complete in this genome)
(1) Uracil <=> 5,6-Dihydrouracil. 5,6-Dihydrouracil + NAD+ <=> Uracil + NADH + H+ (R00977, EC 1.3.1.1). Catalysed by dihydropyrimidine dehydrogenase (NAD+) subunit PreT: Rsph17029_1822; dihydropyrimidine dehydrogenase (NAD+) subunit PreA: Rsph17029_1820.
(2) 5,6-Dihydrouracil <=> 3-Ureidopropionate. 5,6-Dihydrouracil + H2O <=> 3-Ureidopropionate (R02269, EC 3.5.2.2). Catalysed by dihydropyrimidinase: Rsph17029_1816, Rsph17029_3107.
(3) 3-Ureidopropionate <=> beta-Alanine. 3-Ureidopropionate + H2O <=> beta-Alanine + CO2 + Ammonia (R00905, EC 3.5.1.6). Catalysed by beta-ureidopropionase / N-carbamoyl-L-amino-acid hydrolase: Rsph17029_1817, Rsph17029_3091.
(4) New starting compound: Thymine => (R)-5,6-Dihydrothymine. (R)-5,6-Dihydrothymine + NAD+ <=> Thymine + NADH + H+ (R11026, EC 1.3.1.1). Catalysed by dihydropyrimidine dehydrogenase (NAD+) subunit PreT: Rsph17029_1822; dihydropyrimidine dehydrogenase (NAD+) subunit PreA: Rsph17029_1820.
(5) (R)-5,6-Dihydrothymine => (R)-3-Ureidoisobutyrate. (R)-5,6-Dihydrothymine + H2O <=> (R)-3-Ureidoisobutyrate (R03055, EC 3.5.2.2). Catalysed by dihydropyrimidinase: Rsph17029_1816, Rsph17029_3107.
(6) (R)-3-Ureidoisobutyrate => (R)-3-Amino-2-methylpropanoate. (R)-3-Ureidoisobutyrate + H2O <=> (R)-3-Amino-2-methylpropanoate + CO2 + Ammonia (R04666, EC 3.5.1.6). Catalysed by beta-ureidopropionase / N-carbamoyl-L-amino-acid hydrolase: Rsph17029_1817, Rsph17029_3091.

Further reactions
  Propenoyl-CoA <=> 3-Hydroxypropionyl-CoA. 3-Hydroxypropionyl-CoA <=> Propenoyl-CoA + H2O (R03045, EC 4.2.1.17). Catalysed by 3-hydroxyacyl-CoA dehydrogenase / enoyl-CoA hydratase / 3-hydroxybutyryl-CoA epimerase: Rsph17029_0871.
  3-Oxopropanoate => Acetyl-CoA. 3-Oxopropanoate + CoA + NAD+ <=> Acetyl-CoA + CO2 + NADH + H+ (R00705, EC 1.2.1.18, 1.2.1.27). Catalysed by malonate-semialdehyde dehydrogenase (acetylating) / methylmalonate-semialdehyde dehydrogenase: Rsph17029_1609.
  3-Oxopropanoate => Acetyl-CoA. 3-Oxopropanoate + CoA + NADP+ <=> Acetyl-CoA + CO2 + NADPH + H+ (R00706, EC 1.2.1.18). Catalysed by malonate-semialdehyde dehydrogenase (acetylating) / methylmalonate-semialdehyde dehydrogenase: Rsph17029_1609.
  beta-Alanine <=> 3-Oxopropanoate. beta-Alanine + 2-Oxoglutarate <=> 3-Oxopropanoate + L-Glutamate (R00908, EC 2.6.1.19). Catalysed by 4-aminobutyrate aminotransferase: Rsph17029_0848.
  beta-Alanine => Pantothenate. ATP + (R)-Pantoate + beta-Alanine <=> AMP + Diphosphate + Pantothenate (R02473, EC 6.3.2.1). Catalysed by pantoate--beta-alanine ligase: Rsph17029_0403.
  3-Aminopropanal => beta-Alanine. 3-Aminopropanal + NAD+ + H2O <=> beta-Alanine + NADH + H+ (R00904, EC 1.2.1.3). Catalysed by aldehyde dehydrogenase (NAD+): Rsph17029_0157, Rsph17029_1032, Rsph17029_3472.
  4-Aminobutyraldehyde => 4-Aminobutanoate. 4-Aminobutyraldehyde + NAD+ + H2O <=> 4-Aminobutanoate + NADH + H+ (R02549, EC 1.2.1.3). Catalysed by aldehyde dehydrogenase (NAD+): Rsph17029_0157, Rsph17029_1032, Rsph17029_3472.

Compounds on the reference map, across all species
Acetyl-CoA; L-Aspartate; Malonyl-CoA; beta-Alanine; Propanoyl-CoA; Uracil; L-Histidine; 3-Oxopropanoate; Spermidine; 4-Aminobutanoate; Malonate; Carnosine; 5,6-Dihydrouracil; 4-Aminobutyraldehyde; Spermine; Propynoate; Pantothenate; Propenoyl-CoA; 1,3-Diaminopropane; 3-Hydroxypropanoate; N-Acetyl-beta-alanine; beta-Alanyl-N(pi)-methyl-L-histidine; beta-Alanyl-CoA; 3-Ureidopropionate; D-4'-Phosphopantothenate; Quinolinate; beta-Alanyl-L-arginine; beta-Alanyl-L-lysine; 3-Aminopropanal; 3-Hydroxypropionyl-CoA; beta-Nitropropanoate; 3-Aminopropiononitrile

Modules complete in this genome
  Pyrimidine degradation, uracil => beta-alanine, thymine => 3-aminoisobutanoate (M00046)

Related pathways
  Fatty acid biosynthesis; Pyrimidine metabolism; Alanine, aspartate and glutamate metabolism; Arginine and proline metabolism; Cyanoamino acid metabolism; Propanoate metabolism; Pantothenate and CoA biosynthesis
